ROS detoxification in Homo sapiens
Subsystem of Results_IEM_Recon3DStar (opencobra/COBRA.papers), a genome-scale metabolic model of Homo sapiens. It holds 6 reactions and 4 genes.

1. Catalase, EC 1.11.1.6
   2 Hydrogen peroxide -> 2 H2O + O2  (mitochondrion)
   Genes: CAT
   Evidence: PMID 1657986, 3755525

2. Superoxide Dismutase, Extracellular
   2 H+ + 2 Superoxide anion -> Hydrogen peroxide + O2  (d)
   Genes: SOD3
   Evidence: PMID 15907394
   Note: unknown mechanism for transport - however must get to other intracellular compartments (e.g. lysosome for degradation) NJ

3. Superoxide Dismutase
   2 H+ + 2 Superoxide anion -> O2 + Hydrogen peroxide  (mitochondrion)
   Genes: SOD2
   Evidence: PMID 15907394
   Note: unknown mechanism for transport - however must get to other intracellular compartments (e.g. lysosome for degradation) NJ

4. Superoxide Dismutase, Nuclear
   2 H+ + 2 Superoxide anion -> Hydrogen peroxide + O2  (nucleus)
   Genes: SOD1
   Evidence: PMID 10751414
   Note: unknown mechanism, however sphs1p is known to have intracellular and extracellular activity and signal transduction functions (PMID: 10751414). NJ

5. Superoxide Dismutase, Peroxisome
   2 H+ + 2 Superoxide anion -> O2 + Hydrogen peroxide  (peroxisome)
   Genes: SOD1
   Evidence: PMID 15052333, 15585321, 10751414
   Note: unknown mechanism, however sphs1p is known to have intracellular and extracellular activity and signal transduction functions (PMID: 10751414 or PMID: 15585321). NJ

6. Superoxide Dismutase
   2 H+ + 2 Superoxide anion -> O2 + Hydrogen peroxide  (cytosol)
   Genes: SOD1